One subsystem of Lactobacillus plantarum strain ER (Tjmoutinho/Lactobacillus), a genome-scale metabolic model of Lactiplantibacillus plantarum: 14 reactions and 15 genes.
The model file names no subsystems; reactions are grouped by the subsystem or pathway that their identifiers have in BiGG, VMH, KEGG or MetaCyc, so a group may be only a fragment of its pathway.

- NAD + Prephenate → NADH + CO2 + p-hydroxyphenylpyruvate in the cytosol. Prephenate:NAD+ oxidoreductase(decarboxylating) (EC 1.3.1.12), encoded by 1590_._199_._peg_._1943.
- NADP + Prephenate → NADPH + CO2 + p-hydroxyphenylpyruvate in the cytosol. Prephenate:NADP+ oxidoreductase(decarboxylating) (EC 1.3.1.13), encoded by 1590_._199_._peg_._1943.
- NADP + Shikimate ⇌ NADPH + H+ + 3-Dehydroshikimate in the cytosol. Shikimate:NADP+ 3-oxidoreductase (EC 1.1.1.25, 1.1.1.282), encoded by 1590_._199_._peg_._2121 or 1590_._199_._peg_._2122 or 1590_._199_._peg_._2125.
- 5-O--1-Carboxyvinyl-3-phosphoshikimate → Phosphate + Chorismate in the cytosol. 5-O-(1-Carboxyvinyl)-3-phosphoshikimate phosphate-lyase (chorismate-forming) (EC 4.2.3.5), encoded by 1590_._199_._peg_._1946.
- L-Glutamine + Chorismate → Pyruvate + L-Glutamate + H+ + Anthranilate in the cytosol. Chorismate pyruvate-lyase (amino-accepting) (EC 4.1.3.27), encoded by 1590_._199_._peg_._3342.
- Anthranilate + PRPP → PPi + H+ + N-5-phosphoribosyl-anthranilate in the cytosol. N-(5-Phospho-D-ribosyl)anthranilate:pyrophosphate phosphoribosyl-transferase (EC 2.4.2.18), encoded by 1590_._199_._peg_._3340.
- N-5-phosphoribosyl-anthranilate ⇌ 1-(2-carboxyphenylamino)-1-deoxyribulose 5-phosphate in the cytosol. N-(5-Phospho-beta-D-ribosyl)anthranilate ketol-isomerase (EC 5.3.1.24), encoded by 1590_._199_._peg_._3338.
- H+ + 1-(2-carboxyphenylamino)-1-deoxyribulose 5-phosphate → H2O + CO2 + Indoleglycerol phosphate in the cytosol. 1-(2-Carboxyphenylamino)-1-deoxy-D-ribulose-5-phosphate carboxy-lyase(cyclizing) (EC 4.1.1.48), encoded by 1590_._199_._peg_._3339.
- Indoleglycerol phosphate ⇌ Glyceraldehyde3-phosphate + indol in the cytosol. (1S,2R)-1-C-(indol-3-yl)glycerol 3-phosphate D-glyceraldehyde-3-phosphate-lyase (EC 4.1.2.8, 4.2.1.20), encoded by 1590_._199_._peg_._3336 and 1590_._199_._peg_._3337.
- L-Serine + indol → H2O + L-Tryptophan in the cytosol. L-serine hydro-lyase (adding indole; L-tryptophan-forming) (EC 4.2.1.122, 4.2.1.20), encoded by 1590_._199_._peg_._3336 and 1590_._199_._peg_._3337.
- NH3 + Chorismate → H2O + Pyruvate + H+ + Anthranilate in the cytosol. chorismate pyruvate-lyase (amino-accepting; anthranilate-forming) (EC 4.1.3.27), encoded by 1590_._199_._peg_._3342.
- H2O + Phosphoenolpyruvate + D-Erythrose4-phosphate → Phosphate + DAHP in the cytosol. Phosphoenolpyruvate:D-erythrose-4-phosphate C-(1-carboxyvinyl)transferase (phosphate hydrolysing, 2-carboxy-2-oxoethyl-forming) (EC 2.5.1.54, 4.1.2.15), encoded by 1590_._199_._peg_._1167.
- DAHP → Phosphate + 5-Dehydroquinate in the cytosol. 2-Dehydro-3-deoxy-D-arabino-heptonate 7-phosphate phosphate-lyase (cyclyzing) (EC 4.2.3.4), encoded by 1590_._199_._peg_._1168.
- 5-Dehydroquinate → H2O + 3-Dehydroshikimate in the cytosol. 3-Dehydroquinate hydro-lyase (EC 4.2.1.10), encoded by 1590_._199_._peg_._2126 or 1590_._199_._peg_._2127.

Subsystem: Phenylalanine, tyrosine and tryptophan biosynthesis